Formation and hydrolysis of cholesterol esters in Homo sapiens
Subsystem of ecModel (SysBioChalmers/EnzymeConstrained_humanModels), a genome-scale metabolic model of Homo sapiens. It holds 126 reactions and 2 genes.

1. HMR_3537
   cholesterol-ester pool → 0.0001 cholesterol-ester-10,13,16,19-docosa + 0.0001 cholesterol-ester-10,13,16-docosa + 0.0001 cholesterol-ester-10-hepta + 0.0001 cholesterol-ester-11,14,17-eico + 0.0001 cholesterol-ester-11,14-eicosa + 0.0001 cholesterol-ester-11-docose + 0.0001 cholesterol-ester-11-eico + 0.0001 cholesterol-ester-12,15,18,21-tetracosa + 0.0001 cholesterol-ester-13,16,19-doco + 0.0001 cholesterol-ester-13,16-docosa + 0.0001 cholesterol-ester-13-docose + 0.0001 cholesterol-ester-13-eicose + 0.0001 cholesterol-ester-13-octade + 0.0001 cholesterol-ester-15-tetra + 0.0041 cholesterol-ester-4,7,10,13,16,19-doco + 0.0001 cholesterol-ester-4,7,10,13,16-docosa + 0.0071 cholesterol-ester-5,8,11,14,17-eico + 0.0001 cholesterol-ester-5,8,11-eico + 0.0001 cholesterol-ester-5-tetra + 0.0001 cholesterol-ester-6,9,12,15,18,21-tetra + 0.0001 cholesterol-ester-6,9,12,15,18-tetraco + 0.0001 cholesterol-ester-6,9,12,15-octa + 0.0001 cholesterol-ester-6,9-octa + 0.0001 cholesterol-ester-7,10,13,16,19-docosa + 0.0001 cholesterol-ester-7,10,13,16-docosa + 0.0406 cholesterol-ester-7-hexa + 0.0001 cholesterol-ester-7-octade + 0.0001 cholesterol-ester-7-tetrade + 0.0001 cholesterol-ester-8,11,14,17-eico + 0.0001 cholesterol-ester-8,11-eico + 0.0001 cholesterol-ester-9,12,15,18,21-tetra + 0.0001 cholesterol-ester-9,12,15,18-tetraco + 0.0001 cholesterol-ester-9-eicose + 0.0001 cholesterol-ester-9-heptade + 0.0001 cholesterol-ester-9-octa + 0.0001 cholesterol-ester-9-tetrade + 0.0518 cholesterol-ester-arach + 0.0001 cholesterol-ester-cis-vac + 0.005 cholesterol-ester-dihomo-gamma + 0.0001 cholesterol-ester-docosa + 0.0001 cholesterol-ester-eico + 0.0001 cholesterol-ester-gamma-lin + 0.0001 cholesterol-ester-heneico + 0.0001 cholesterol-ester-hepta + 0.0001 cholesterol-ester-hexacosa + 0.0001 cholesterol-ester-hexecose + 0.0001 cholesterol-ester-laur + 0.5254 cholesterol-ester-lin + 0.0061 cholesterol-ester-linolen + 0.0081 cholesterol-ester-myrist + 0.0001 cholesterol-ester-nanode + 0.1958 cholesterol-ester-ol + 0.138 cholesterol-ester-palm + 0.0001 cholesterol-ester-palmn + 0.0001 cholesterol-ester-penta + 0.0132 cholesterol-ester-stea + 0.0001 cholesterol-ester-tetraco + 0.0001 cholesterol-ester-trico + 0.0001 cholesterol-ester-tridec  (lysosome)

2. (No1)
   cholesterol-ester-4,7,10,13,16,19-doco [lysosome] + H2O [lysosome] + 6.7022e-07 prot_P38571 [extracellular] → cholesterol [lysosome] + DHA [lysosome] + H+ [lysosome]
   Genes: LIPA

3. (No1)
   cholesterol-ester-5,8,11,14,17-eico [lysosome] + H2O [lysosome] + 6.7022e-07 prot_P38571 [extracellular] → cholesterol [lysosome] + EPA [lysosome] + H+ [lysosome]
   Genes: LIPA

4. (No1)
   cholesterol-ester-7-hexa [lysosome] + H2O [lysosome] + 6.7022e-07 prot_P38571 [extracellular] → 7-palmitoleic acid [lysosome] + cholesterol [lysosome] + H+ [lysosome]
   Genes: LIPA

5. (No1)
   cholesterol-ester-arach [lysosome] + H2O [lysosome] + 6.7022e-07 prot_P38571 [extracellular] → arachidonate [lysosome] + cholesterol [lysosome] + H+ [lysosome]
   Genes: LIPA

6. (No1)
   cholesterol-ester-dihomo-gamma [lysosome] + H2O [lysosome] + 6.7022e-07 prot_P38571 [extracellular] → cholesterol [lysosome] + dihomo-gamma-linolenate [lysosome] + H+ [lysosome]
   Genes: LIPA

7. (No1)
   cholesterol-ester-lin [lysosome] + H2O [lysosome] + 6.7022e-07 prot_P38571 [extracellular] → cholesterol [lysosome] + H+ [lysosome] + linoleate [lysosome]
   Genes: LIPA

8. (No1)
   cholesterol-ester-linolen [lysosome] + H2O [lysosome] + 6.7022e-07 prot_P38571 [extracellular] → cholesterol [lysosome] + H+ [lysosome] + linolenate [lysosome]
   Genes: LIPA

9. (No1)
   cholesterol-ester-myrist [lysosome] + H2O [lysosome] + 6.7022e-07 prot_P38571 [extracellular] → cholesterol [lysosome] + H+ [lysosome] + myristic acid [lysosome]
   Genes: LIPA

10. (No1)
   cholesterol-ester-ol [lysosome] + H2O [lysosome] + 6.7022e-07 prot_P38571 [extracellular] → cholesterol [lysosome] + H+ [lysosome] + oleate [lysosome]
   Genes: LIPA

11. (No1)
   cholesterol-ester-palm [lysosome] + H2O [lysosome] + 6.7022e-07 prot_P38571 [extracellular] → cholesterol [lysosome] + H+ [lysosome] + palmitate [lysosome]
   Genes: LIPA

12. (No1)
   cholesterol-ester-stea [lysosome] + H2O [lysosome] + 6.7022e-07 prot_P38571 [extracellular] → cholesterol [lysosome] + H+ [lysosome] + stearate [lysosome]
   Genes: LIPA

13. (No1)
   cholesterol [endoplasmic reticulum] + lauroyl-CoA [endoplasmic reticulum] + 2.69e-08 prot_P35610 [extracellular] → cholesterol-ester-laur [endoplasmic reticulum] + CoA [endoplasmic reticulum]
   Genes: SOAT1

14. (No1)
   cholesterol-ester-laur [endoplasmic reticulum] + H2O [endoplasmic reticulum] + 6.7022e-07 prot_P38571 [extracellular] → cholesterol [endoplasmic reticulum] + H+ [endoplasmic reticulum] + lauric acid [endoplasmic reticulum]
   Genes: LIPA

15. (No1)
   cholesterol [endoplasmic reticulum] + tridecanoyl-CoA [endoplasmic reticulum] + 2.69e-08 prot_P35610 [extracellular] → cholesterol-ester-tridec [endoplasmic reticulum] + CoA [endoplasmic reticulum]
   Genes: SOAT1

16. (No1)
   cholesterol-ester-tridec [endoplasmic reticulum] + H2O [endoplasmic reticulum] + 6.7022e-07 prot_P38571 [extracellular] → cholesterol [endoplasmic reticulum] + H+ [endoplasmic reticulum] + tridecylic acid [endoplasmic reticulum]
   Genes: LIPA

17. (No1)
   cholesterol [endoplasmic reticulum] + myristoyl-CoA [endoplasmic reticulum] + 2.69e-08 prot_P35610 [extracellular] → cholesterol-ester-myrist [endoplasmic reticulum] + CoA [endoplasmic reticulum]
   Genes: SOAT1

18. (No1)
   cholesterol-ester-myrist [endoplasmic reticulum] + H2O [endoplasmic reticulum] + 6.7022e-07 prot_P38571 [extracellular] → cholesterol [endoplasmic reticulum] + H+ [endoplasmic reticulum] + myristic acid [endoplasmic reticulum]
   Genes: LIPA

19. (No1)
   (9E)-tetradecenoyl-CoA [endoplasmic reticulum] + cholesterol [endoplasmic reticulum] + 2.69e-08 prot_P35610 [extracellular] → cholesterol-ester-9-tetrade [endoplasmic reticulum] + CoA [endoplasmic reticulum]
   Genes: SOAT1

20. (No1)
   cholesterol-ester-9-tetrade [endoplasmic reticulum] + H2O [endoplasmic reticulum] + 6.7022e-07 prot_P38571 [extracellular] → (9E)-tetradecenoic acid [endoplasmic reticulum] + cholesterol [endoplasmic reticulum] + H+ [endoplasmic reticulum]
   Genes: LIPA

21. (No1)
   (7Z)-tetradecenoyl-CoA [endoplasmic reticulum] + cholesterol [endoplasmic reticulum] + 2.69e-08 prot_P35610 [extracellular] → cholesterol-ester-7-tetrade [endoplasmic reticulum] + CoA [endoplasmic reticulum]
   Genes: SOAT1

22. (No1)
   cholesterol-ester-7-tetrade [endoplasmic reticulum] + H2O [endoplasmic reticulum] + 6.7022e-07 prot_P38571 [extracellular] → (7Z)-tetradecenoic acid [endoplasmic reticulum] + cholesterol [endoplasmic reticulum] + H+ [endoplasmic reticulum]
   Genes: LIPA

23. (No1)
   5-tetradecenoyl-CoA [endoplasmic reticulum] + cholesterol [endoplasmic reticulum] + 2.69e-08 prot_P35610 [extracellular] → cholesterol-ester-5-tetra [endoplasmic reticulum] + CoA [endoplasmic reticulum]
   Genes: SOAT1

24. (No1)
   cholesterol-ester-5-tetra [endoplasmic reticulum] + H2O [endoplasmic reticulum] + 6.7022e-07 prot_P38571 [extracellular] → cholesterol [endoplasmic reticulum] + H+ [endoplasmic reticulum] + physeteric acid [endoplasmic reticulum]
   Genes: LIPA

25. (No1)
   cholesterol [endoplasmic reticulum] + pentadecanoyl-CoA [endoplasmic reticulum] + 2.69e-08 prot_P35610 [extracellular] → cholesterol-ester-penta [endoplasmic reticulum] + CoA [endoplasmic reticulum]
   Genes: SOAT1

26. (No1)
   cholesterol-ester-penta [endoplasmic reticulum] + H2O [endoplasmic reticulum] + 6.7022e-07 prot_P38571 [extracellular] → cholesterol [endoplasmic reticulum] + H+ [endoplasmic reticulum] + pentadecylic acid [endoplasmic reticulum]
   Genes: LIPA

27. (No1)
   cholesterol [endoplasmic reticulum] + palmitoyl-CoA [endoplasmic reticulum] + 2.69e-08 prot_P35610 [extracellular] → cholesterol-ester-palm [endoplasmic reticulum] + CoA [endoplasmic reticulum]
   Genes: SOAT1

28. (No1)
   cholesterol-ester-palm [endoplasmic reticulum] + H2O [endoplasmic reticulum] + 6.7022e-07 prot_P38571 [extracellular] → cholesterol [endoplasmic reticulum] + H+ [endoplasmic reticulum] + palmitate [endoplasmic reticulum]
   Genes: LIPA

29. (No1)
   7-hexadecenoyl-CoA [endoplasmic reticulum] + cholesterol [endoplasmic reticulum] + 2.69e-08 prot_P35610 [extracellular] → cholesterol-ester-7-hexa [endoplasmic reticulum] + CoA [endoplasmic reticulum]
   Genes: SOAT1

30. (No1)
   cholesterol-ester-7-hexa [endoplasmic reticulum] + H2O [endoplasmic reticulum] + 6.7022e-07 prot_P38571 [extracellular] → 7-palmitoleic acid [endoplasmic reticulum] + cholesterol [endoplasmic reticulum] + H+ [endoplasmic reticulum]
   Genes: LIPA

31. (No1)
   cholesterol [endoplasmic reticulum] + palmitoleoyl-CoA [endoplasmic reticulum] + 2.69e-08 prot_P35610 [extracellular] → cholesterol-ester-palmn [endoplasmic reticulum] + CoA [endoplasmic reticulum]
   Genes: SOAT1

32. (No1)
   cholesterol-ester-palmn [endoplasmic reticulum] + H2O [endoplasmic reticulum] + 6.7022e-07 prot_P38571 [extracellular] → cholesterol [endoplasmic reticulum] + palmitolate [endoplasmic reticulum]
   Genes: LIPA

33. (No1)
   cholesterol [endoplasmic reticulum] + heptadecanoyl-CoA [endoplasmic reticulum] + 2.69e-08 prot_P35610 [extracellular] → cholesterol-ester-hepta [endoplasmic reticulum] + CoA [endoplasmic reticulum]
   Genes: SOAT1

34. (No1)
   cholesterol-ester-hepta [endoplasmic reticulum] + H2O [endoplasmic reticulum] + 6.7022e-07 prot_P38571 [extracellular] → cholesterol [endoplasmic reticulum] + H+ [endoplasmic reticulum] + margaric acid [endoplasmic reticulum]
   Genes: LIPA

35. (No1)
   (10Z)-heptadecenoyl-CoA [endoplasmic reticulum] + cholesterol [endoplasmic reticulum] + 2.69e-08 prot_P35610 [extracellular] → cholesterol-ester-10-hepta [endoplasmic reticulum] + CoA [endoplasmic reticulum]
   Genes: SOAT1

36. (No1)
   cholesterol-ester-10-hepta [endoplasmic reticulum] + H2O [endoplasmic reticulum] + 6.7022e-07 prot_P38571 [extracellular] → (10Z)-heptadecenoic acid [endoplasmic reticulum] + cholesterol [endoplasmic reticulum] + H+ [endoplasmic reticulum]
   Genes: LIPA

37. (No1)
   9-heptadecenoyl-CoA [endoplasmic reticulum] + cholesterol [endoplasmic reticulum] + 2.69e-08 prot_P35610 [extracellular] → cholesterol-ester-9-heptade [endoplasmic reticulum] + CoA [endoplasmic reticulum]
   Genes: SOAT1

38. (No1)
   cholesterol-ester-9-heptade [endoplasmic reticulum] + H2O [endoplasmic reticulum] + 6.7022e-07 prot_P38571 [extracellular] → 9-heptadecylenic acid [endoplasmic reticulum] + cholesterol [endoplasmic reticulum] + H+ [endoplasmic reticulum]
   Genes: LIPA

39. (No1)
   cholesterol [endoplasmic reticulum] + stearoyl-CoA [endoplasmic reticulum] + 2.69e-08 prot_P35610 [extracellular] → cholesterol-ester-stea [endoplasmic reticulum] + CoA [endoplasmic reticulum]
   Genes: SOAT1

40. (No1)
   cholesterol-ester-stea [endoplasmic reticulum] + H2O [endoplasmic reticulum] + 6.7022e-07 prot_P38571 [extracellular] → cholesterol [endoplasmic reticulum] + H+ [endoplasmic reticulum] + stearate [endoplasmic reticulum]
   Genes: LIPA

41. (No1)
   (13Z)-octadecenoyl-CoA [endoplasmic reticulum] + cholesterol [endoplasmic reticulum] + 2.69e-08 prot_P35610 [extracellular] → cholesterol-ester-13-octade [endoplasmic reticulum] + CoA [endoplasmic reticulum]
   Genes: SOAT1

42. (No1)
   cholesterol-ester-13-octade [endoplasmic reticulum] + H2O [endoplasmic reticulum] + 6.7022e-07 prot_P38571 [extracellular] → (13Z)-octadecenoic acid [endoplasmic reticulum] + cholesterol [endoplasmic reticulum] + H+ [endoplasmic reticulum]
   Genes: LIPA

43. (No1)
   cholesterol [endoplasmic reticulum] + cis-vaccenoyl-CoA [endoplasmic reticulum] + 2.69e-08 prot_P35610 [extracellular] → cholesterol-ester-cis-vac [endoplasmic reticulum] + CoA [endoplasmic reticulum]
   Genes: SOAT1

44. (No1)
   cholesterol-ester-cis-vac [endoplasmic reticulum] + H2O [endoplasmic reticulum] + 6.7022e-07 prot_P38571 [extracellular] → cholesterol [endoplasmic reticulum] + cis-vaccenic acid [endoplasmic reticulum] + H+ [endoplasmic reticulum]
   Genes: LIPA

45. (No1)
   cholesterol [endoplasmic reticulum] + oleoyl-CoA [endoplasmic reticulum] + 2.69e-08 prot_P35610 [extracellular] → cholesterol-ester-ol [endoplasmic reticulum] + CoA [endoplasmic reticulum]
   Genes: SOAT1

46. (No1)
   cholesterol-ester-ol [endoplasmic reticulum] + H2O [endoplasmic reticulum] + 6.7022e-07 prot_P38571 [extracellular] → cholesterol [endoplasmic reticulum] + H+ [endoplasmic reticulum] + oleate [endoplasmic reticulum]
   Genes: LIPA

47. (No1)
   (9E)-octadecenoyl-CoA [endoplasmic reticulum] + cholesterol [endoplasmic reticulum] + 2.69e-08 prot_P35610 [extracellular] → cholesterol-ester-9-octa [endoplasmic reticulum] + CoA [endoplasmic reticulum]
   Genes: SOAT1

48. (No1)
   cholesterol-ester-9-octa [endoplasmic reticulum] + H2O [endoplasmic reticulum] + 6.7022e-07 prot_P38571 [extracellular] → cholesterol [endoplasmic reticulum] + elaidate [endoplasmic reticulum] + H+ [endoplasmic reticulum]
   Genes: LIPA

49. (No1)
   (7Z)-octadecenoyl-CoA [endoplasmic reticulum] + cholesterol [endoplasmic reticulum] + 2.69e-08 prot_P35610 [extracellular] → cholesterol-ester-7-octade [endoplasmic reticulum] + CoA [endoplasmic reticulum]
   Genes: SOAT1

50. (No1)
   (6Z,9Z)-octadecadienoyl-CoA [endoplasmic reticulum] + cholesterol [endoplasmic reticulum] + 2.69e-08 prot_P35610 [extracellular] → cholesterol-ester-6,9-octa [endoplasmic reticulum] + CoA [endoplasmic reticulum]
   Genes: SOAT1

51. (No1)
   cholesterol-ester-6,9-octa [endoplasmic reticulum] + H2O [endoplasmic reticulum] + 6.7022e-07 prot_P38571 [extracellular] → (6Z,9Z)-octadecadienoic acid [endoplasmic reticulum] + cholesterol [endoplasmic reticulum] + H+ [endoplasmic reticulum]
   Genes: LIPA

52. (No1)
   cholesterol [endoplasmic reticulum] + nonadecanoyl-CoA [endoplasmic reticulum] + 2.69e-08 prot_P35610 [extracellular] → cholesterol-ester-nanode [endoplasmic reticulum] + CoA [endoplasmic reticulum]
   Genes: SOAT1

53. (No1)
   cholesterol-ester-nanode [endoplasmic reticulum] + H2O [endoplasmic reticulum] + 6.7022e-07 prot_P38571 [extracellular] → cholesterol [endoplasmic reticulum] + H+ [endoplasmic reticulum] + nonadecylic acid [endoplasmic reticulum]
   Genes: LIPA

54. (No1)
   cholesterol [endoplasmic reticulum] + eicosanoyl-CoA [endoplasmic reticulum] + 2.69e-08 prot_P35610 [extracellular] → cholesterol-ester-eico [endoplasmic reticulum] + CoA [endoplasmic reticulum]
   Genes: SOAT1

55. (No1)
   cholesterol-ester-eico [endoplasmic reticulum] + H2O [endoplasmic reticulum] + 6.7022e-07 prot_P38571 [extracellular] → cholesterol [endoplasmic reticulum] + eicosanoate [endoplasmic reticulum] + H+ [endoplasmic reticulum]
   Genes: LIPA

56. (No1)
   (13Z)-eicosenoyl-CoA [endoplasmic reticulum] + cholesterol [endoplasmic reticulum] + 2.69e-08 prot_P35610 [extracellular] → cholesterol-ester-13-eicose [endoplasmic reticulum] + CoA [endoplasmic reticulum]
   Genes: SOAT1

57. (No1)
   cholesterol-ester-13-eicose [endoplasmic reticulum] + H2O [endoplasmic reticulum] + 6.7022e-07 prot_P38571 [extracellular] → (13Z)-eicosenoic acid [endoplasmic reticulum] + cholesterol [endoplasmic reticulum] + H+ [endoplasmic reticulum]
   Genes: LIPA

58. (No1)
   (11Z)-eicosenoyl-CoA [endoplasmic reticulum] + cholesterol [endoplasmic reticulum] + 2.69e-08 prot_P35610 [extracellular] → cholesterol-ester-11-eico [endoplasmic reticulum] + CoA [endoplasmic reticulum]
   Genes: SOAT1

59. (No1)
   cholesterol-ester-11-eico [endoplasmic reticulum] + H2O [endoplasmic reticulum] + 6.7022e-07 prot_P38571 [extracellular] → cholesterol [endoplasmic reticulum] + cis-gondoic acid [endoplasmic reticulum]
   Genes: LIPA

60. (No1)
   9-eicosenoyl-CoA [endoplasmic reticulum] + cholesterol [endoplasmic reticulum] + 2.69e-08 prot_P35610 [extracellular] → cholesterol-ester-9-eicose [endoplasmic reticulum] + CoA [endoplasmic reticulum]
   Genes: SOAT1

61. (No1)
   cholesterol-ester-9-eicose [endoplasmic reticulum] + H2O [endoplasmic reticulum] + 6.7022e-07 prot_P38571 [extracellular] → 9-eicosenoic acid [endoplasmic reticulum] + cholesterol [endoplasmic reticulum] + H+ [endoplasmic reticulum]
   Genes: LIPA

62. (No1)
   (8Z,11Z)-eicosadienoyl-CoA [endoplasmic reticulum] + cholesterol [endoplasmic reticulum] + 2.69e-08 prot_P35610 [extracellular] → cholesterol-ester-8,11-eico [endoplasmic reticulum] + CoA [endoplasmic reticulum]
   Genes: SOAT1

63. (No1)
   cholesterol-ester-8,11-eico [endoplasmic reticulum] + H2O [endoplasmic reticulum] + 6.7022e-07 prot_P38571 [extracellular] → 8,11-eicosadienoic acid [endoplasmic reticulum] + cholesterol [endoplasmic reticulum] + H+ [endoplasmic reticulum]
   Genes: LIPA

64. (No1)
   (5Z,8Z,11Z)-eicosatrienoyl-CoA [endoplasmic reticulum] + cholesterol [endoplasmic reticulum] + 2.69e-08 prot_P35610 [extracellular] → cholesterol-ester-5,8,11-eico [endoplasmic reticulum] + CoA [endoplasmic reticulum]
   Genes: SOAT1

65. (No1)
   cholesterol-ester-5,8,11-eico [endoplasmic reticulum] + H2O [endoplasmic reticulum] + 6.7022e-07 prot_P38571 [extracellular] → cholesterol [endoplasmic reticulum] + mead acid [endoplasmic reticulum]
   Genes: LIPA

66. (No1)
   cholesterol [endoplasmic reticulum] + heneicosanoyl-CoA [endoplasmic reticulum] + 2.69e-08 prot_P35610 [extracellular] → cholesterol-ester-heneico [endoplasmic reticulum] + CoA [endoplasmic reticulum]
   Genes: SOAT1

67. (No1)
   cholesterol-ester-heneico [endoplasmic reticulum] + H2O [endoplasmic reticulum] + 6.7022e-07 prot_P38571 [extracellular] → cholesterol [endoplasmic reticulum] + H+ [endoplasmic reticulum] + henicosanoic acid [endoplasmic reticulum]
   Genes: LIPA

68. (No1)
   cholesterol [endoplasmic reticulum] + docosanoyl-CoA [endoplasmic reticulum] + 2.69e-08 prot_P35610 [extracellular] → cholesterol-ester-docosa [endoplasmic reticulum] + CoA [endoplasmic reticulum]
   Genes: SOAT1

69. (No1)
   cholesterol-ester-docosa [endoplasmic reticulum] + H2O [endoplasmic reticulum] + 6.7022e-07 prot_P38571 [extracellular] → behenic acid [endoplasmic reticulum] + cholesterol [endoplasmic reticulum] + H+ [endoplasmic reticulum]
   Genes: LIPA

70. (No1)
   (13Z)-docosenoyl-CoA [endoplasmic reticulum] + cholesterol [endoplasmic reticulum] + 2.69e-08 prot_P35610 [extracellular] → cholesterol-ester-13-docose [endoplasmic reticulum] + CoA [endoplasmic reticulum]
   Genes: SOAT1

71. (No1)
   cholesterol-ester-13-docose [endoplasmic reticulum] + H2O [endoplasmic reticulum] + 6.7022e-07 prot_P38571 [extracellular] → cholesterol [endoplasmic reticulum] + cis-erucic acid [endoplasmic reticulum] + H+ [endoplasmic reticulum]
   Genes: LIPA

72. (No1)
   (11Z)-docosenoyl-CoA [endoplasmic reticulum] + cholesterol [endoplasmic reticulum] + 2.69e-08 prot_P35610 [extracellular] → cholesterol-ester-11-docose [endoplasmic reticulum] + CoA [endoplasmic reticulum]
   Genes: SOAT1

73. (No1)
   cholesterol-ester-11-docose [endoplasmic reticulum] + H2O [endoplasmic reticulum] + 6.7022e-07 prot_P38571 [extracellular] → cholesterol [endoplasmic reticulum] + cis-cetoleic acid [endoplasmic reticulum] + H+ [endoplasmic reticulum]
   Genes: LIPA

74. (No1)
   cholesterol [endoplasmic reticulum] + tricosanoyl-CoA [endoplasmic reticulum] + 2.69e-08 prot_P35610 [extracellular] → cholesterol-ester-trico [endoplasmic reticulum] + CoA [endoplasmic reticulum]
   Genes: SOAT1

75. (No1)
   cholesterol-ester-trico [endoplasmic reticulum] + H2O [endoplasmic reticulum] + 6.7022e-07 prot_P38571 [extracellular] → cholesterol [endoplasmic reticulum] + H+ [endoplasmic reticulum] + tricosanoic acid [endoplasmic reticulum]
   Genes: LIPA

76. (No1)
   cholesterol [endoplasmic reticulum] + tetracosanoyl-CoA [endoplasmic reticulum] + 2.69e-08 prot_P35610 [extracellular] → cholesterol-ester-tetraco [endoplasmic reticulum] + CoA [endoplasmic reticulum]
   Genes: SOAT1

77. (No1)
   cholesterol-ester-tetraco [endoplasmic reticulum] + H2O [endoplasmic reticulum] + 6.7022e-07 prot_P38571 [extracellular] → cholesterol [endoplasmic reticulum] + H+ [endoplasmic reticulum] + lignocerate [endoplasmic reticulum]
   Genes: LIPA

78. (No1)
   (15Z)-tetracosenoyl-CoA [endoplasmic reticulum] + cholesterol [endoplasmic reticulum] + 2.69e-08 prot_P35610 [extracellular] → cholesterol-ester-15-tetra [endoplasmic reticulum] + CoA [endoplasmic reticulum]
   Genes: SOAT1

79. (No1)
   cholesterol-ester-15-tetra [endoplasmic reticulum] + H2O [endoplasmic reticulum] + 6.7022e-07 prot_P38571 [extracellular] → cholesterol [endoplasmic reticulum] + H+ [endoplasmic reticulum] + nervonic acid [endoplasmic reticulum]
   Genes: LIPA

80. (No1)
   cholesterol [endoplasmic reticulum] + hexacosanoyl-CoA [endoplasmic reticulum] + 2.69e-08 prot_P35610 [extracellular] → cholesterol-ester-hexacosa [endoplasmic reticulum] + CoA [endoplasmic reticulum]
   Genes: SOAT1

81. (No1)
   cholesterol-ester-hexacosa [endoplasmic reticulum] + H2O [endoplasmic reticulum] + 6.7022e-07 prot_P38571 [extracellular] → cerotic acid [endoplasmic reticulum] + cholesterol [endoplasmic reticulum] + H+ [endoplasmic reticulum]
   Genes: LIPA

82. (No1)
   cholesterol [endoplasmic reticulum] + hexacosenoyl-CoA [endoplasmic reticulum] + 2.69e-08 prot_P35610 [extracellular] → cholesterol-ester-hexecose [endoplasmic reticulum] + CoA [endoplasmic reticulum]
   Genes: SOAT1

83. (No1)
   cholesterol-ester-hexecose [endoplasmic reticulum] + H2O [endoplasmic reticulum] + 6.7022e-07 prot_P38571 [extracellular] → cholesterol [endoplasmic reticulum] + H+ [endoplasmic reticulum] + ximenic acid [endoplasmic reticulum]
   Genes: LIPA

84. (No1)
   cholesterol [endoplasmic reticulum] + linolenoyl-CoA [endoplasmic reticulum] + 2.69e-08 prot_P35610 [extracellular] → cholesterol-ester-linolen [endoplasmic reticulum] + CoA [endoplasmic reticulum]
   Genes: SOAT1

85. (No1)
   cholesterol-ester-linolen [endoplasmic reticulum] + H2O [endoplasmic reticulum] + 6.7022e-07 prot_P38571 [extracellular] → cholesterol [endoplasmic reticulum] + H+ [endoplasmic reticulum] + linolenate [endoplasmic reticulum]
   Genes: LIPA

86. (No1)
   (6Z,9Z,12Z,15Z)-octadecatetraenoyl-CoA [endoplasmic reticulum] + cholesterol [endoplasmic reticulum] + 2.69e-08 prot_P35610 [extracellular] → cholesterol-ester-6,9,12,15-octa [endoplasmic reticulum] + CoA [endoplasmic reticulum]
   Genes: SOAT1

87. (No1)
   cholesterol-ester-6,9,12,15-octa [endoplasmic reticulum] + H2O [endoplasmic reticulum] + 6.7022e-07 prot_P38571 [extracellular] → cholesterol [endoplasmic reticulum] + H+ [endoplasmic reticulum] + stearidonic acid [endoplasmic reticulum]
   Genes: LIPA

88. (No1)
   (8Z,11Z,14Z,17Z)-eicosatetraenoyl-CoA [endoplasmic reticulum] + cholesterol [endoplasmic reticulum] + 2.69e-08 prot_P35610 [extracellular] → cholesterol-ester-8,11,14,17-eico [endoplasmic reticulum] + CoA [endoplasmic reticulum]
   Genes: SOAT1

89. (No1)
   cholesterol-ester-8,11,14,17-eico [endoplasmic reticulum] + H2O [endoplasmic reticulum] + 6.7022e-07 prot_P38571 [extracellular] → cholesterol [endoplasmic reticulum] + H+ [endoplasmic reticulum] + omega-3-arachidonic acid [endoplasmic reticulum]
   Genes: LIPA

90. (No1)
   (5Z,8Z,11Z,14Z,17Z)-eicosapentaenoyl-CoA [endoplasmic reticulum] + cholesterol [endoplasmic reticulum] + 2.69e-08 prot_P35610 [extracellular] → cholesterol-ester-5,8,11,14,17-eico [endoplasmic reticulum] + CoA [endoplasmic reticulum]
   Genes: SOAT1

91. (No1)
   cholesterol-ester-5,8,11,14,17-eico [endoplasmic reticulum] + H2O [endoplasmic reticulum] + 6.7022e-07 prot_P38571 [extracellular] → cholesterol [endoplasmic reticulum] + EPA [endoplasmic reticulum] + H+ [endoplasmic reticulum]
   Genes: LIPA

92. (No1)
   (7Z,10Z,13Z,16Z,19Z)-docosapentaenoyl-CoA [endoplasmic reticulum] + cholesterol [endoplasmic reticulum] + 2.69e-08 prot_P35610 [extracellular] → cholesterol-ester-7,10,13,16,19-docosa [endoplasmic reticulum] + CoA [endoplasmic reticulum]
   Genes: SOAT1

93. (No1)
   cholesterol-ester-7,10,13,16,19-docosa [endoplasmic reticulum] + H2O [endoplasmic reticulum] + 6.7022e-07 prot_P38571 [extracellular] → cholesterol [endoplasmic reticulum] + DPA [endoplasmic reticulum] + H+ [endoplasmic reticulum]
   Genes: LIPA

94. (No1)
   (9Z,12Z,15Z,18Z,21Z)-tetracosapentaenoyl-CoA [endoplasmic reticulum] + cholesterol [endoplasmic reticulum] + 2.69e-08 prot_P35610 [extracellular] → cholesterol-ester-9,12,15,18,21-tetra [endoplasmic reticulum] + CoA [endoplasmic reticulum]
   Genes: SOAT1

95. (No1)
   cholesterol-ester-9,12,15,18,21-tetra [endoplasmic reticulum] + H2O [endoplasmic reticulum] + 6.7022e-07 prot_P38571 [extracellular] → (9Z,12Z,15Z,18Z,21Z)-TPA [endoplasmic reticulum] + cholesterol [endoplasmic reticulum] + H+ [endoplasmic reticulum]
   Genes: LIPA

96. (No1)
   (6Z,9Z,12Z,15Z,18Z,21Z)-tetracosahexaenoyl-CoA [endoplasmic reticulum] + cholesterol [endoplasmic reticulum] + 2.69e-08 prot_P35610 [extracellular] → cholesterol-ester-6,9,12,15,18,21-tetra [endoplasmic reticulum] + CoA [endoplasmic reticulum]
   Genes: SOAT1

97. (No1)
   cholesterol-ester-6,9,12,15,18,21-tetra [endoplasmic reticulum] + H2O [endoplasmic reticulum] + 6.7022e-07 prot_P38571 [extracellular] → (6Z,9Z,12Z,15Z,18Z,21Z)-THA [endoplasmic reticulum] + cholesterol [endoplasmic reticulum] + H+ [endoplasmic reticulum]
   Genes: LIPA

98. (No1)
   (4Z,7Z,10Z,13Z,16Z,19Z)-docosahexaenoyl-CoA [endoplasmic reticulum] + cholesterol [endoplasmic reticulum] + 2.69e-08 prot_P35610 [extracellular] → cholesterol-ester-4,7,10,13,16,19-doco [endoplasmic reticulum] + CoA [endoplasmic reticulum]
   Genes: SOAT1

99. (No1)
   cholesterol-ester-4,7,10,13,16,19-doco [endoplasmic reticulum] + H2O [endoplasmic reticulum] + 6.7022e-07 prot_P38571 [extracellular] → cholesterol [endoplasmic reticulum] + DHA [endoplasmic reticulum] + H+ [endoplasmic reticulum]
   Genes: LIPA

100. (No1)
   (11Z,14Z,17Z)-eicosatrienoyl-CoA [endoplasmic reticulum] + cholesterol [endoplasmic reticulum] + 2.69e-08 prot_P35610 [extracellular] → cholesterol-ester-11,14,17-eico [endoplasmic reticulum] + CoA [endoplasmic reticulum]
   Genes: SOAT1

101. (No1)
   cholesterol-ester-11,14,17-eico [endoplasmic reticulum] + H2O [endoplasmic reticulum] + 6.7022e-07 prot_P38571 [extracellular] → (11Z,14Z,17Z)-eicosatrienoic acid [endoplasmic reticulum] + cholesterol [endoplasmic reticulum] + H+ [endoplasmic reticulum]
   Genes: LIPA

102. (No1)
   13,16,19-docosatrienoyl-CoA [endoplasmic reticulum] + cholesterol [endoplasmic reticulum] + 2.69e-08 prot_P35610 [extracellular] → cholesterol-ester-13,16,19-doco [endoplasmic reticulum] + CoA [endoplasmic reticulum]
   Genes: SOAT1

103. (No1)
   cholesterol-ester-13,16,19-doco [endoplasmic reticulum] + H2O [endoplasmic reticulum] + 6.7022e-07 prot_P38571 [extracellular] → 13,16,19-docosatrienoic acid [endoplasmic reticulum] + cholesterol [endoplasmic reticulum] + H+ [endoplasmic reticulum]
   Genes: LIPA

104. (No1)
   10,13,16,19-docosatetraenoyl-CoA [endoplasmic reticulum] + cholesterol [endoplasmic reticulum] + 2.69e-08 prot_P35610 [extracellular] → cholesterol-ester-10,13,16,19-docosa [endoplasmic reticulum] + CoA [endoplasmic reticulum]
   Genes: SOAT1

105. (No1)
   12,15,18,21-tetracosatetraenoyl-CoA [endoplasmic reticulum] + cholesterol [endoplasmic reticulum] + 2.69e-08 prot_P35610 [extracellular] → cholesterol-ester-12,15,18,21-tetracosa [endoplasmic reticulum] + CoA [endoplasmic reticulum]
   Genes: SOAT1

106. (No1)
   cholesterol [endoplasmic reticulum] + linoleoyl-CoA [endoplasmic reticulum] + 2.69e-08 prot_P35610 [extracellular] → cholesterol-ester-lin [endoplasmic reticulum] + CoA [endoplasmic reticulum]
   Genes: SOAT1

107. (No1)
   cholesterol-ester-lin [endoplasmic reticulum] + H2O [endoplasmic reticulum] + 6.7022e-07 prot_P38571 [extracellular] → cholesterol [endoplasmic reticulum] + H+ [endoplasmic reticulum] + linoleate [endoplasmic reticulum]
   Genes: LIPA

108. (No1)
   cholesterol [endoplasmic reticulum] + gamma-linolenoyl-CoA [endoplasmic reticulum] + 2.69e-08 prot_P35610 [extracellular] → cholesterol-ester-gamma-lin [endoplasmic reticulum] + CoA [endoplasmic reticulum]
   Genes: SOAT1

109. (No1)
   cholesterol-ester-gamma-lin [endoplasmic reticulum] + H2O [endoplasmic reticulum] + 6.7022e-07 prot_P38571 [extracellular] → cholesterol [endoplasmic reticulum] + gamma-linolenate [endoplasmic reticulum] + H+ [endoplasmic reticulum]
   Genes: LIPA

110. (No1)
   cholesterol [endoplasmic reticulum] + dihomo-gamma-linolenoyl-CoA [endoplasmic reticulum] + 2.69e-08 prot_P35610 [extracellular] → cholesterol-ester-dihomo-gamma [endoplasmic reticulum] + CoA [endoplasmic reticulum]
   Genes: SOAT1

111. (No1)
   cholesterol-ester-dihomo-gamma [endoplasmic reticulum] + H2O [endoplasmic reticulum] + 6.7022e-07 prot_P38571 [extracellular] → cholesterol [endoplasmic reticulum] + dihomo-gamma-linolenate [endoplasmic reticulum] + H+ [endoplasmic reticulum]
   Genes: LIPA

112. (No1)
   arachidonyl-CoA [endoplasmic reticulum] + cholesterol [endoplasmic reticulum] + 2.69e-08 prot_P35610 [extracellular] → cholesterol-ester-arach [endoplasmic reticulum] + CoA [endoplasmic reticulum]
   Genes: SOAT1

113. (No1)
   cholesterol-ester-arach [endoplasmic reticulum] + H2O [endoplasmic reticulum] + 6.7022e-07 prot_P38571 [extracellular] → arachidonate [endoplasmic reticulum] + cholesterol [endoplasmic reticulum] + H+ [endoplasmic reticulum]
   Genes: LIPA

114. (No1)
   (7Z,10Z,13Z,16Z)-docosatetraenoyl-CoA [endoplasmic reticulum] + cholesterol [endoplasmic reticulum] + 2.69e-08 prot_P35610 [extracellular] → cholesterol-ester-7,10,13,16-docosa [endoplasmic reticulum] + CoA [endoplasmic reticulum]
   Genes: SOAT1

115. (No1)
   cholesterol-ester-7,10,13,16-docosa [endoplasmic reticulum] + H2O [endoplasmic reticulum] + 6.7022e-07 prot_P38571 [extracellular] → adrenic acid [endoplasmic reticulum] + cholesterol [endoplasmic reticulum] + H+ [endoplasmic reticulum]
   Genes: LIPA

116. (No1)
   (9Z,12Z,15Z,18Z)-tetracosatetraenoyl-CoA [endoplasmic reticulum] + cholesterol [endoplasmic reticulum] + 2.69e-08 prot_P35610 [extracellular] → cholesterol-ester-9,12,15,18-tetraco [endoplasmic reticulum] + CoA [endoplasmic reticulum]
   Genes: SOAT1

117. (No1)
   cholesterol-ester-9,12,15,18-tetraco [endoplasmic reticulum] + H2O [endoplasmic reticulum] + 6.7022e-07 prot_P38571 [extracellular] → (9Z,12Z,15Z,18Z)-TTA [endoplasmic reticulum] + cholesterol [endoplasmic reticulum] + H+ [endoplasmic reticulum]
   Genes: LIPA

118. (No1)
   (6Z,9Z,12Z,15Z,18Z)-tetracosapentaenoyl-CoA [endoplasmic reticulum] + cholesterol [endoplasmic reticulum] + 2.69e-08 prot_P35610 [extracellular] → cholesterol-ester-6,9,12,15,18-tetraco [endoplasmic reticulum] + CoA [endoplasmic reticulum]
   Genes: SOAT1

119. (No1)
   cholesterol-ester-6,9,12,15,18-tetraco [endoplasmic reticulum] + H2O [endoplasmic reticulum] + 6.7022e-07 prot_P38571 [extracellular] → (6Z,9Z,12Z,15Z,18Z)-TPA [endoplasmic reticulum] + cholesterol [endoplasmic reticulum] + H+ [endoplasmic reticulum]
   Genes: LIPA

120. (No1)
   (4Z,7Z,10Z,13Z,16Z)-docosapentaenoyl-CoA [endoplasmic reticulum] + cholesterol [endoplasmic reticulum] + 2.69e-08 prot_P35610 [extracellular] → cholesterol-ester-4,7,10,13,16-docosa [endoplasmic reticulum] + CoA [endoplasmic reticulum]
   Genes: SOAT1

121. (No1)
   cholesterol-ester-4,7,10,13,16-docosa [endoplasmic reticulum] + H2O [endoplasmic reticulum] + 6.7022e-07 prot_P38571 [extracellular] → (4Z,7Z,10Z,13Z,16Z)-DPA [endoplasmic reticulum] + cholesterol [endoplasmic reticulum] + H+ [endoplasmic reticulum]
   Genes: LIPA

122. (No1)
   (11Z,14Z)-eicosadienoyl-CoA [endoplasmic reticulum] + cholesterol [endoplasmic reticulum] + 2.69e-08 prot_P35610 [extracellular] → cholesterol-ester-11,14-eicosa [endoplasmic reticulum] + CoA [endoplasmic reticulum]
   Genes: SOAT1

123. (No1)
   cholesterol-ester-11,14-eicosa [endoplasmic reticulum] + H2O [endoplasmic reticulum] + 6.7022e-07 prot_P38571 [extracellular] → (11Z,14Z)-eicosadienoic acid [endoplasmic reticulum] + cholesterol [endoplasmic reticulum] + H+ [endoplasmic reticulum]
   Genes: LIPA

124. (No1)
   (13Z,16Z)-docosadienoyl-CoA [endoplasmic reticulum] + cholesterol [endoplasmic reticulum] + 2.69e-08 prot_P35610 [extracellular] → cholesterol-ester-13,16-docosa [endoplasmic reticulum] + CoA [endoplasmic reticulum]
   Genes: SOAT1

125. (No1)
   cholesterol-ester-13,16-docosa [endoplasmic reticulum] + H2O [endoplasmic reticulum] + 6.7022e-07 prot_P38571 [extracellular] → (13Z,16Z)-docosadienoic acid [endoplasmic reticulum] + cholesterol [endoplasmic reticulum] + H+ [endoplasmic reticulum]
   Genes: LIPA

126. (No1)
   10,13,16-docosatrienoyl-CoA [endoplasmic reticulum] + cholesterol [endoplasmic reticulum] + 2.69e-08 prot_P35610 [extracellular] → cholesterol-ester-10,13,16-docosa [endoplasmic reticulum] + CoA [endoplasmic reticulum]
   Genes: SOAT1

Genes: LIPA, SOAT1